Benzoate degradation in Haemophilus somnus (strain 2336)
Subsystem of Path2Models BMID000000141203, a genome-scale metabolic model of Haemophilus somnus (strain 2336). It holds 8 reactions and 4 genes.
The model assigns no subsystems; reactions are grouped by the KEGG pathway of their KEGG reaction, so a group may be only a fragment of its pathway. Arrows are two-way because the pipeline did not curate directions.

1. Acetyl-CoA:acetyl-CoA C-acetyltransferase (MNXR341_i), EC 2.3.1.16, 2.3.1.9
   CoA + acetoacetyl-CoA(4-) <-> 2 acetyl-CoA(4-)  (intracellular)
   Genes: HSM_RS04155 [HSM_0810]

2. acetaldehyde:NAD+ oxidoreductase (CoA-acetylating) (MNXR353_i), EC 1.2.1.10
   H(+) + NADH(2-) + acetyl-CoA(4-) <-> CoA + acetaldehyde + NAD(+)  (intracellular)

3. 2-Carboxy-2,5-dihydro-5-oxofuran-2-acetate lyase (decyclizing) (MNXR3655_i), EC 5.5.1.2
   H(+) + 3-carboxy-cis,cis-muconate(3-) <-> 2-(carboxylatomethyl)-5-oxo-2,5-dihydro-2-furoate(2-)  (intracellular)

4. 4-Carboxymuconolactone carboxy-lyase (MNXR228_i), EC 4.1.1.44
   H(+) + 2-(carboxylatomethyl)-5-oxo-2,5-dihydro-2-furoate(2-) <-> CO(2) + 5-oxo-4,5-dihydro-2-furylacetate  (intracellular)
   Genes: HSM_RS05465 [HSM_1057] or MetaCyc_GHWT_1092_MONOMER

5. 4-carboxymethylbut-3-en-4-olide enol-lactonohydrolase (MNXR4008_i), EC 3.1.1.24
   H2O + 5-oxo-4,5-dihydro-2-furylacetate <-> H(+) + 3-oxoadipate  (intracellular)

6. Glutaconyl-1-CoA carboxy-lyase (MNXR8533_i), EC 1.3.8.6, 4.1.1.70
   H(+) + trans-glutaconyl-CoA <-> CO(2) + crotonoyl-CoA(4-)  (intracellular)
   Genes: MetaCyc_GHWT_75_MONOMER

7. (S)-3-Hydroxybutanoyl-CoA hydro-lyase (MNXR1863_i), EC 4.2.1.-, 4.2.1.116, 4.2.1.17, 4.2.1.55
   H2O + crotonoyl-CoA(4-) <-> (S)-3-hydroxybutanoyl-CoA(4-)  (intracellular)

8. Protocatechuate:oxygen 3,4-oxidoreductase (decyclizing) (MNXR4119_i), EC 1.13.11.3
   2 H(+) + 3-carboxy-cis,cis-muconate(3-) <-> 3,4-dihydroxybenzoate + dioxygen  (intracellular)